One subsystem of AGORA2 Bifidobacterium coryneforme DSM 20216, a genome-scale metabolic model of Bifidobacterium coryneforme DSM 20216, version 2.01: 127 reactions and 101 genes.

reaction | equation | compartment | EC | gene rule | PMID
Demand for ATP, Cytosolic | ATP + H2O → ADP + H+ + phosphate | cytosol | - | - | -
DNA replication | → DNA replication | cytosol | - | g.244860.CDS.322 and g.244860.CDS.990 and (g.244860.CDS.75 or g.244860.CDS.210 or g.244860.CDS.1403) and unknown gene and g.244860.CDS.893 and g.244860.CDS.825 and g.244860.CDS.678 and unknown gene and g.244860.CDS.441 and g.244860.CDS.711 and g.244860.CDS.125 and g.244860.CDS.847 and g.244860.CDS.1176 and g.244860.CDS.594 and g.244860.CDS.1299 and g.244860.CDS.1005 and g.244860.CDS.317 and unknown gene and g.244860.CDS.1220 and g.244860.CDS.590 and g.244860.CDS.179 and unknown gene and g.244860.CDS.828 | -
Protein biosynthesis | → Protein biosynthesis | cytosol | - | unknown gene and g.244860.CDS.299 and g.244860.CDS.1039 and g.244860.CDS.1225 and g.244860.CDS.475 and g.244860.CDS.609 and g.244860.CDS.1287 and g.244860.CDS.1049 and g.244860.CDS.1357 and g.244860.CDS.1023 and g.244860.CDS.1408 and unknown gene and g.244860.CDS.108 and g.244860.CDS.1364 and g.244860.CDS.147 and g.244860.CDS.1203 and g.244860.CDS.1012 and g.244860.CDS.1262 and g.244860.CDS.1003 and g.244860.CDS.468 and g.244860.CDS.206 and g.244860.CDS.97 and g.244860.CDS.1350 and g.244860.CDS.1091 and g.244860.CDS.45 and unknown gene and g.244860.CDS.1179 and g.244860.CDS.1130 and g.244860.CDS.131 and g.244860.CDS.1202 and g.244860.CDS.1213 and g.244860.CDS.1379 and g.244860.CDS.1180 and g.244860.CDS.1135 and g.244860.CDS.1243 and g.244860.CDS.1112 and g.244860.CDS.1227 and g.244860.CDS.289 and unknown gene and g.244860.CDS.1066 and g.244860.CDS.776 and g.244860.CDS.46 and g.244860.CDS.359 and g.244860.CDS.1384 and g.244860.CDS.1398 and g.244860.CDS.116 and g.244860.CDS.1014 and g.244860.CDS.369 and g.244860.CDS.1312 and g.244860.CDS.1336 and g.244860.CDS.113 and g.244860.CDS.1337 and g.244860.CDS.331 and g.244860.CDS.1175 and g.244860.CDS.1346 and g.244860.CDS.778 and g.244860.CDS.1341 and g.244860.CDS.1322 and unknown gene and g.244860.CDS.1206 and g.244860.CDS.1372 and g.244860.CDS.1140 and g.244860.CDS.82 and g.244860.CDS.1022 and g.244860.CDS.1134 and g.244860.CDS.134 and unknown gene and g.244860.CDS.483 and g.244860.CDS.1001 and g.244860.CDS.1309 and g.244860.CDS.140 and g.244860.CDS.1353 and g.244860.CDS.231 and g.244860.CDS.374 and g.244860.CDS.73 and g.244860.CDS.241 and g.244860.CDS.899 | -
RNA transcription | → RNA transcription | cytosol | - | g.244860.CDS.873 and g.244860.CDS.1297 and g.244860.CDS.1159 and unknown genes and g.244860.CDS.172 and g.244860.CDS.67 and g.244860.CDS.499 and unknown gene and g.244860.CDS.637 and g.244860.CDS.1054 and g.244860.CDS.1031 | -
Boundary reactions, cytosol, leaves the system: 2-(Hydroxymethyl)phenol; 5-Methylthio-D-ribose; L-homocysteine; KDO(2)-lipid IV(A) with laurate; teichuronic acid (GlcA + GalNac, 45 repeating unit).
Boundary reactions, cytosol, both ways: 4,5-dihydroxy-2,3-pentanedione; Produced biomass; Peptidoglycan polymer (n-1 subunits).
Boundary reactions, extracellular space, both ways: meso-2,6-Diaminoheptanedioate; 2-Demethylmenaquinone 8; L-dopa; 5-hydroxy-L-tryptophan; Acetate; Acetaldehyde; L-alanine; L-alanyl-L-aspartate; L-alanyl-L-glutamine; L-alanyl-L-glutamate; L-alanylglycine; L-alanyl-L-histidine; L-alanyl-L-leucine; L-alanyl-L-threonine; Allantoin; L-arabinose; Arabinotriose; L-arginine; calcium(2+); Cadmium; cellobiose; L-cysteinylglycine; Chloride; Carbon dioxide; Co2+; cytosine; Cu2+; Dextrin; Diacetyl; Dopamine; Ethanol; Fe3+; Folate; Formate; D-Fructose; Fumarate; D-Galactose; D-Galactosamine; D-Glucosamine; D-glucose; D-gluconate; L-glutamine; L-glutamate; Glycyl-L-asparagine; Glycyl-L-aspartate; Glycerol; Gly-Cys; Glycyl-L-glutamine; Glycyl-L-glutamate; Glycylleucine; Glycyl-L-methionine; Glycylphenylalanine; Glycylproline; Glycyl-L-tyrosine; Guanine; proton; Water; Hg2+; Hypoxanthine; potassium; L-lactate; Lactose; L-lysine; Maltose; Maltohexaose; maltotriose; D-Mannose; mannotriose (beta-1,4); Melibiose; D-Methionine; L-methionine; L-methionyl-L-alanine; L-Methionine Sulfoxide; magnesium; Mn2+; Menaquinone 8; Sodium; Nicotinate; Ammonium; Nitrite; O2; octadecanoate (n-C18:0); Ornithine; Lead; L-phenylalanine; Protoheme; hydrogenphosphate; (R)-Pantothenate; L-proline; Pyridoxamine; Pyridoxal; Pyridoxine; Ubiquinone-8; Raffinose; D-ribose; Riboflavin; Salicin; Siroheme; sulfate; Spermidine; Serotonin; Stachyose; Succinate; Sucrose; Thiamin; Trehalose; L-tryptophan; Tryptamine; L-tyrosine; uracil; Uridine; Xanthine; aldehydo-D-xylose; Oat spelt xylan; Zinc.

Genes: g.244860.CDS.322, g.244860.CDS.990, g.244860.CDS.75, g.244860.CDS.210, g.244860.CDS.1403, g.244860.CDS.893, g.244860.CDS.825, g.244860.CDS.678, g.244860.CDS.441, g.244860.CDS.711, g.244860.CDS.125, g.244860.CDS.847, g.244860.CDS.1176, g.244860.CDS.594, g.244860.CDS.1299, g.244860.CDS.1005, g.244860.CDS.317, g.244860.CDS.1220, g.244860.CDS.590, g.244860.CDS.179, g.244860.CDS.828, g.244860.CDS.299, g.244860.CDS.1039, g.244860.CDS.1225, g.244860.CDS.475, g.244860.CDS.609, g.244860.CDS.1287, g.244860.CDS.1049, g.244860.CDS.1357, g.244860.CDS.1023, g.244860.CDS.1408, g.244860.CDS.108, g.244860.CDS.1364, g.244860.CDS.147, g.244860.CDS.1203, g.244860.CDS.1012, g.244860.CDS.1262, g.244860.CDS.1003, g.244860.CDS.468, g.244860.CDS.206, g.244860.CDS.97, g.244860.CDS.1350, g.244860.CDS.1091, g.244860.CDS.45, g.244860.CDS.1179, g.244860.CDS.1130, g.244860.CDS.131, g.244860.CDS.1202, g.244860.CDS.1213, g.244860.CDS.1379, g.244860.CDS.1180, g.244860.CDS.1135, g.244860.CDS.1243, g.244860.CDS.1112, g.244860.CDS.1227, g.244860.CDS.289, g.244860.CDS.1066, g.244860.CDS.776, g.244860.CDS.46, g.244860.CDS.359, g.244860.CDS.1384, g.244860.CDS.1398, g.244860.CDS.116, g.244860.CDS.1014, g.244860.CDS.369, g.244860.CDS.1312, g.244860.CDS.1336, g.244860.CDS.113, g.244860.CDS.1337, g.244860.CDS.331, g.244860.CDS.1175, g.244860.CDS.1346, g.244860.CDS.778, g.244860.CDS.1341, g.244860.CDS.1322, g.244860.CDS.1206, g.244860.CDS.1372, g.244860.CDS.1140, g.244860.CDS.82, g.244860.CDS.1022, g.244860.CDS.1134, g.244860.CDS.134, g.244860.CDS.483, g.244860.CDS.1001, g.244860.CDS.1309, g.244860.CDS.140, g.244860.CDS.1353, g.244860.CDS.231, g.244860.CDS.374, g.244860.CDS.73, g.244860.CDS.241, g.244860.CDS.899, g.244860.CDS.873, g.244860.CDS.1297, g.244860.CDS.1159, g.244860.CDS.172, g.244860.CDS.67, g.244860.CDS.499, g.244860.CDS.637, g.244860.CDS.1054, g.244860.CDS.1031

Subsystem: Exchange/demand reaction